One subsystem of output_orthofinder_from_IAI1 (PaulineGHG/aucomana), a genome-scale metabolic model of an organism or community that the file does not name: 5 reactions and 8 genes.

- β-D-fructose 1,6-bisphosphate <=> glycerone phosphate + D-glyceraldehyde 3-phosphate in the cytosol. fructose-bisphosphate aldolase, class II, encoded by (c3503) or (c2623).
- D-glyceraldehyde 3-phosphate + phosphate + NAD+ <=> H+ + 3-phospho-D-glyceroyl phosphate + NADH in the cytosol. glyceraldehyde-3-phosphate dehydrogenase C, encoded by (c2184) or (c1843).
- 3-phospho-D-glycerate + ATP <=> 3-phospho-D-glyceroyl phosphate + ADP in the cytosol. phosphoglycerate kinase, encoded by c3504.
- β-D-fructose 1,6-bisphosphate + H2O => phosphate + β-D-fructofuranose 6-phosphate in the cytosol. fructose 1,6-bisphosphatase II, encoded by (c4877) or (c5329).
- D-glucopyranose 6-phosphate <=> β-D-fructofuranose 6-phosphate in the cytosol. glucosephosphate isomerase, encoded by c4991.

Genes: c3503, c2623, c4877, c5329, c2184, c1843, c4991, c3504

Subsystem: sucrose biosynthesis I (from photosynthesis)